Nitrogen metabolism in Thioalkalivibrio nitratireducens DSM 14787
Subsystem of KBase model GCF_000321415.2, a genome-scale metabolic model of Thioalkalivibrio nitratireducens DSM 14787. It holds 6 reactions and 9 genes.
The model file names no subsystems; reactions are grouped by the subsystem or pathway that their identifiers have in BiGG, VMH, KEGG or MetaCyc, so a group may be only a fragment of its pathway.

reaction | equation | compartment | EC | gene rule | PMID
rxn01806_c0: nitrous-oxide:NAD+ oxidoreductase | NADH + H+ + 2 NO <-> H2O + NAD + Nitrous oxide | cytosol | 1.7.1.14 | TVNIR_RS07790 or TVNIR_RS07795 | -
rxn00102_c0: carbonate hydro-lyase (carbon-dioxide-forming) | H+ + H2CO3 <-> H2O + CO2 | cytosol | 4.2.1.1 | TVNIR_RS16730 and TVNIR_RS10790 | -
rxn03978_c0: ammonia:ferricytochrome-c oxidoreductase | 2 H2O + NH3 + 6 Cytochrome c3+ <-> 8 H+ + Nitrite + 6 Cytochrome c2+ | cytosol | 1.7.2.2 | TVNIR_RS01220 | -
rxn00568_c0: ammonium-hydroxide:NADP+ oxidoreductase | 3 NADH + 5 H+ + Nitrite -> 2 H2O + 3 NAD + NH3 | cytosol | 1.6.6.-, 1.7.1.15, 1.7.1.4 | TVNIR_RS11395 and TVNIR_RS11385 and TVNIR_RS11390 | -
rxn00569_c0: Nitrite reductase (NAD(P)H) | 3 NADPH + 5 H+ + Nitrite -> 2 H2O + 3 NADP + NH3 | cytosol | 1.7.1.4 | TVNIR_RS11395 or TVNIR_RS11390 | -
rxn00567_c0: nitric-oxide:ferricytochrome-c oxidoreductase | H2O + Cytochrome c3+ + NO <-> 2 H+ + Nitrite + Cytochrome c2+ | cytosol | 1.7.2.1 | TVNIR_RS07770 | -

Genes: TVNIR_RS07790, TVNIR_RS07795, TVNIR_RS11395, TVNIR_RS11385, TVNIR_RS11390, TVNIR_RS16730, TVNIR_RS10790, TVNIR_RS01220, TVNIR_RS07770